Biosynthesis of secondary metabolites - Pseudonaja textilis (eastern brown snake) (part 1 of 3)
KEGG pathway ptex01110
Organism: Pseudonaja textilis (eastern brown snake) (Eukaryotes > Animals > Reptiles > Squamata)
Genes are placed on KEGG's reference pathway by orthology. The organism may not use every step.
Class: Pathway map

C5 isoprenoid biosynthesis, mevalonate pathway (module M00095, complete in this genome):
1. Acetyl-CoA <=> Acetoacetyl-CoA. 2 Acetyl-CoA <=> CoA + Acetoacetyl-CoA (R00238, EC 2.3.1.16, 2.3.1.9). Catalysed by acetyl-CoA C-acetyltransferase: ACAT2 (113439283), ACAT1 (113449889); acetyl-CoA acyltransferase 2: ACAA2 (113445657); acetyl-CoA acyltransferase: HADHB (113441627); acetyl-CoA acyltransferase 1: ACAA1 (113447965).
2. Acetoacetyl-CoA + Acetyl-CoA <=> (S)-3-Hydroxy-3-methylglutaryl-CoA. (S)-3-Hydroxy-3-methylglutaryl-CoA + CoA <=> Acetyl-CoA + H2O + Acetoacetyl-CoA (R01978, EC 2.3.3.10). Catalysed by hydroxymethylglutaryl-CoA synthase: HMGCS2 (113438173), HMGCS1 (113446518).
3. (S)-3-Hydroxy-3-methylglutaryl-CoA <=> (R)-Mevalonate. (R)-Mevalonate + CoA + 2 NADP+ <=> (S)-3-Hydroxy-3-methylglutaryl-CoA + 2 NADPH + 2 H+ (R02082, EC 1.1.1.34). Catalysed by hydroxymethylglutaryl-CoA reductase (NADPH): HMGCR (113447636).
4. (R)-Mevalonate <=> (R)-5-Phosphomevalonate. ATP + (R)-Mevalonate <=> ADP + (R)-5-Phosphomevalonate (R02245, EC 2.7.1.36). Catalysed by mevalonate kinase: MVK (113448683).
5. (R)-5-Phosphomevalonate <=> (R)-5-Diphosphomevalonate. ATP + (R)-5-Phosphomevalonate <=> ADP + (R)-5-Diphosphomevalonate (R03245, EC 2.7.4.2). Catalysed by phosphomevalonate kinase: PMVK (113446693).
6. (R)-5-Diphosphomevalonate <=> Isopentenyl diphosphate. ATP + (R)-5-Diphosphomevalonate <=> ADP + Orthophosphate + Isopentenyl diphosphate + CO2 (R01121, EC 4.1.1.33). Catalysed by diphosphomevalonate decarboxylase: MVD (113448959).
7. Isopentenyl diphosphate <=> Dimethylallyl diphosphate (R01123, EC 5.3.3.2). Catalysed by isopentenyl-diphosphate Delta-isomerase: IDI1 (113442492).

C10-C20 isoprenoid biosynthesis, non-plant eukaryotes (module M00367, complete in this genome):
1. Dimethylallyl diphosphate + Isopentenyl diphosphate <=> Geranyl diphosphate. Dimethylallyl diphosphate + Isopentenyl diphosphate <=> Diphosphate + Geranyl diphosphate (R01658, EC 2.5.1.1). Catalysed by farnesyl diphosphate synthase: FDPS (113446676); geranylgeranyl diphosphate synthase, type III: 113453303, 113453755, GGPS1 (113453756).
2. Geranyl diphosphate + Isopentenyl diphosphate <=> trans,trans-Farnesyl diphosphate. Geranyl diphosphate + Isopentenyl diphosphate <=> Diphosphate + trans,trans-Farnesyl diphosphate (R02003, EC 2.5.1.10). Catalysed by farnesyl diphosphate synthase: FDPS; geranylgeranyl diphosphate synthase, type III: 113453303, 113453755, GGPS1.
3. trans,trans-Farnesyl diphosphate + Isopentenyl diphosphate <=> Geranylgeranyl diphosphate. trans,trans-Farnesyl diphosphate + Isopentenyl diphosphate <=> Diphosphate + Geranylgeranyl diphosphate (R02061, EC 2.5.1.29). Catalysed by geranylgeranyl diphosphate synthase, type III: 113453303, 113453755, GGPS1.

Ergocalciferol biosynthesis, FPP => ergosterol/ergocalciferol (module M00102, partly present):
1. trans,trans-Farnesyl diphosphate <=> Presqualene diphosphate. 2 trans,trans-Farnesyl diphosphate <=> Diphosphate + Presqualene diphosphate (R00702, EC 2.5.1.21). Catalysed by farnesyl-diphosphate farnesyltransferase: FDFT1 (113446347).
2. Presqualene diphosphate <=> Squalene. Presqualene diphosphate + NADPH + H+ <=> Diphosphate + Squalene + NADP+ (R02872, EC 2.5.1.21). Catalysed by farnesyl-diphosphate farnesyltransferase: FDFT1.
3. Squalene <=> (S)-2,3-Epoxysqualene. Squalene + Oxygen + [Reduced NADPH---hemoprotein reductase] <=> (S)-2,3-Epoxysqualene + [Oxidized NADPH---hemoprotein reductase] + H2O (R02874, EC 1.14.14.17). Catalysed by squalene monooxygenase: SQLE (113438311).
4. (S)-2,3-Epoxysqualene <=> Lanosterol (R03199, EC 5.4.99.7). Catalysed by lanosterol synthase: 113440660, LSS (113440982).
5. Lanosterol <=> 4,4-Dimethyl-5alpha-cholesta-8,14,24-trien-3beta-ol. Lanosterol + 3 [Reduced NADPH---hemoprotein reductase] + 3 Oxygen <=> 4,4-Dimethyl-5alpha-cholesta-8,14,24-trien-3beta-ol + Formate + 3 [Oxidized NADPH---hemoprotein reductase] + 4 H2O (R05640, EC 1.14.14.154). Catalysed by sterol 14alpha-demethylase: CYP51A1 (113451355).
6. 4,4-Dimethyl-5alpha-cholesta-8,14,24-trien-3beta-ol <=> 14-Demethyllanosterol. 14-Demethyllanosterol + NADP+ <=> 4,4-Dimethyl-5alpha-cholesta-8,14,24-trien-3beta-ol + NADPH + H+ (R05639, EC 1.3.1.70). Catalysed by Delta14-sterol reductase: TM7SF2 (113447491); Delta14-sterol reductase (lamin-B receptor): LBR (113433231).
7. 14-Demethyllanosterol <=> 4alpha-Methylzymosterol-4-carboxylate. 14-Demethyllanosterol + 6 Ferrocytochrome b5 + 3 Oxygen + 6 H+ <=> 4alpha-Methylzymosterol-4-carboxylate + 6 Ferricytochrome b5 + 4 H2O (R07509, EC 1.14.18.9). Catalysed by methylsterol monooxygenase: MSMO1 (113435853), 113454130.
8. 4alpha-Methylzymosterol-4-carboxylate <=> 3-Keto-4-methylzymosterol. 4alpha-Methylzymosterol-4-carboxylate + NADP+ <=> 3-Keto-4-methylzymosterol + NADPH + H+ + CO2 (R07494, EC 1.1.1.170). Catalysed by sterol-4alpha-carboxylate 3-dehydrogenase (decarboxylating): NSDHL (113437836).
9. 3-Keto-4-methylzymosterol <=> 4alpha-Methylzymosterol. 3-Keto-4-methylzymosterol + NADPH + H+ <=> 4alpha-Methylzymosterol + NADP+ (R07495, EC 1.1.1.270). Catalysed by 17beta-estradiol 17-dehydrogenase / 3beta-hydroxysteroid 3-dehydrogenase: HSD17B7 (113438132).
10. 4alpha-Methylzymosterol <=> 4alpha-Carboxy-5alpha-cholesta-8,24-dien-3beta-ol. 4alpha-Methylzymosterol + 6 Ferrocytochrome b5 + 3 Oxygen + 6 H+ <=> 4alpha-Carboxy-5alpha-cholesta-8,24-dien-3beta-ol + 6 Ferricytochrome b5 + 4 H2O (R12403, EC 1.14.18.9). Catalysed by methylsterol monooxygenase: MSMO1, 113454130.
11. 4alpha-Carboxy-5alpha-cholesta-8,24-dien-3beta-ol <=> Zymosterone. 4alpha-Carboxy-5alpha-cholesta-8,24-dien-3beta-ol + NADP+ <=> Zymosterone + NADPH + H+ + CO2 (R12404, EC 1.1.1.170). Catalysed by sterol-4alpha-carboxylate 3-dehydrogenase (decarboxylating): NSDHL.
12. Zymosterone <=> Zymosterol. Zymosterone + NADPH + H+ <=> Zymosterol + NADP+ (R12405, EC 1.1.1.270). Catalysed by 17beta-estradiol 17-dehydrogenase / 3beta-hydroxysteroid 3-dehydrogenase: HSD17B7.
13. Zymosterol <=> Fecosterol. Reaction R04427. No gene is listed for this step.
14. Fecosterol => Episterol. Reaction R07497. No gene is listed for this step.
15. Episterol <=> 5-Dehydroepisterol. Episterol + 2 Ferrocytochrome b5 + Oxygen + 2 H+ <=> 5-Dehydroepisterol + 2 Ferricytochrome b5 + 2 H2O (R07491, EC 1.14.19.20). Catalysed by Delta7-sterol 5-desaturase: SC5D (113441958).
16. 5-Dehydroepisterol <=> Ergosta-5,7,22,24(28)-tetraen-3beta-ol. Reaction R07506. No gene is listed for this step.
17. Ergosta-5,7,22,24(28)-tetraen-3beta-ol <=> Ergosterol. Reaction R05641. No gene is listed for this step.
18. Ergosterol => Vitamin D2. Ergosterol + hn <=> Vitamin D2 (R03677). Non-enzymatic.

Photorespiration (module M00532, partly present):
1. D-Ribulose 1,5-bisphosphate <=> 2-Phosphoglycolate + 3-Phospho-D-glycerate. Reaction R03140. No gene is listed for this step.
2. 2-Phosphoglycolate <=> Glycolate. 2-Phosphoglycolate + H2O <=> Glycolate + Orthophosphate (R01334, EC 3.1.3.18). Catalysed by phosphoglycolate phosphatase: PGP (113438626).
3. Glycolate + Oxygen <=> Glyoxylate + Hydrogen peroxide (R00475, EC 1.1.3.15). Catalysed by (S)-2-hydroxy-acid oxidase: HAO1 (113442636), HAO2 (113444539).
4. Hydrogen peroxide <=> Oxygen. 2 Hydrogen peroxide <=> Oxygen + 2 H2O (R00009, EC 1.11.1.6). Catalysed by catalase: CAT (113440565).
5. From the product of step 3: Glyoxylate + L-Glutamate <=> 2-Oxoglutarate + Glycine. Glycine + 2-Oxoglutarate <=> Glyoxylate + L-Glutamate (R00372, EC 2.6.1.44). Catalysed by alanine-glyoxylate transaminase / (R)-3-amino-2-methylpropionate-pyruvate transaminase: AGXT2 (113444825); alanine-glyoxylate transaminase / serine-glyoxylate transaminase / serine-pyruvate transaminase: AGXT (113436757).
Alternative to step 5: Glyoxylate => Glycine. L-Alanine + Glyoxylate <=> Pyruvate + Glycine (R00369, EC 2.6.1.44). Catalysed by alanine-glyoxylate transaminase / (R)-3-amino-2-methylpropionate-pyruvate transaminase: AGXT2; alanine-glyoxylate transaminase / serine-glyoxylate transaminase / serine-pyruvate transaminase: AGXT.
6. Glycine <=> L-Serine. 5,10-Methylenetetrahydrofolate + Glycine + H2O <=> Tetrahydrofolate + L-Serine (R00945, EC 2.1.2.1). Catalysed by glycine hydroxymethyltransferase: SHMT1 (113438848), SHMT2 (113444849).
7. L-Serine + Glyoxylate <=> Hydroxypyruvate + Glycine (R00588, EC 2.6.1.45). Catalysed by alanine-glyoxylate transaminase / serine-glyoxylate transaminase / serine-pyruvate transaminase: AGXT.
8. Hydroxypyruvate <=> D-Glycerate. D-Glycerate + NAD+ <=> Hydroxypyruvate + NADH + H+ (R01388, EC 1.1.1.81). Catalysed by glyoxylate/hydroxypyruvate reductase: GRHPR (113444146). Alternatively: D-Glycerate + NADP+ <=> Hydroxypyruvate + NADPH + H+ (R01392, EC 1.1.1.79, 1.1.1.81). Catalysed by glyoxylate/hydroxypyruvate reductase: GRHPR.
9. D-Glycerate <=> 3-Phospho-D-glycerate. Reaction R01514. No gene is listed for this step.
10. From the product of step 7: Glycine <=> Ammonia. Glycine + Tetrahydrofolate + NAD+ <=> 5,10-Methylenetetrahydrofolate + Ammonia + CO2 + NADH + H+ (R01221, EC 1.4.1.27). Catalysed by glycine cleavage system P protein (glycine dehydrogenase): GLDC (113438394); dihydrolipoyl dehydrogenase: DLD (113436708); glycine cleavage system T protein (aminomethyltransferase): AMT (113454536); glycine cleavage system H protein: GCSH (113445131).

Heme biosynthesis, plants and bacteria, glutamate => heme (module M00121, partly present):
1. L-Glutamate <=> L-Glutamyl-tRNA(Glu). tRNA(Glu) + L-Glutamate + ATP <=> L-Glutamyl-tRNA(Glu) + Diphosphate + AMP (R05578, EC 6.1.1.17). Catalysed by glutamyl-tRNA synthetase: EARS2 (113438589); bifunctional glutamyl/prolyl-tRNA synthetase: EPRS1 (113433262).
2. L-Glutamyl-tRNA(Glu) <=> (S)-4-Amino-5-oxopentanoate. Reaction R04109. No gene is listed for this step.
3. (S)-4-Amino-5-oxopentanoate <=> 5-Aminolevulinate. Reaction R02272. No gene is listed for this step.
4. 5-Aminolevulinate <=> Porphobilinogen. 2 5-Aminolevulinate <=> Porphobilinogen + 2 H2O (R00036, EC 4.2.1.24). Catalysed by porphobilinogen synthase: ALAD (113443902).
5. Porphobilinogen <=> Hydroxymethylbilane. 4 Porphobilinogen + H2O <=> Hydroxymethylbilane + 4 Ammonia (R00084, EC 2.5.1.61). Catalysed by hydroxymethylbilane synthase: HMBS (113441884).
6. Hydroxymethylbilane <=> Uroporphyrinogen III. Hydroxymethylbilane <=> Uroporphyrinogen III + H2O (R03165, EC 4.2.1.75). Catalysed by uroporphyrinogen-III synthase: UROS (113439185).
7. Uroporphyrinogen III <=> Coproporphyrinogen III. Uroporphyrinogen III <=> Coproporphyrinogen III + 4 CO2 (R03197, EC 4.1.1.37). Catalysed by uroporphyrinogen decarboxylase: UROD (113440684).
8. Coproporphyrinogen III <=> Protoporphyrinogen IX. Reaction R03220 or R06895. No gene is listed for this step.
9. Protoporphyrinogen IX <=> Protoporphyrin. Protoporphyrinogen IX + 3 Oxygen <=> Protoporphyrin + 3 Hydrogen peroxide (R03222, EC 1.3.3.4). Catalysed by protoporphyrinogen/coproporphyrinogen III oxidase: PPOX (113446714).
10. Protoporphyrin <=> Heme. Protoporphyrin + Fe2+ <=> Heme + 2 H+ (R00310, EC 4.98.1.1). Catalysed by protoporphyrin/coproporphyrin ferrochelatase: FECH (113445935).

Ornithine-ammonia cycle (module M00978, partly present):
1. Ammonia <=> L-Glutamine. ATP + L-Glutamate + Ammonia <=> ADP + Orthophosphate + L-Glutamine (R00253, EC 6.3.1.2). Catalysed by glutamine synthetase: GLUL (113438078), 113443951.
2. L-Glutamine <=> Carbamoyl phosphate. 2 ATP + L-Glutamine + HCO3- + H2O <=> 2 ADP + Orthophosphate + L-Glutamate + Carbamoyl phosphate (R00575, EC 6.3.5.5). Catalysed by carbamoyl-phosphate synthase / aspartate carbamoyltransferase / dihydroorotase: CAD (113441592).
3. Carbamoyl phosphate <=> L-Citrulline. Carbamoyl phosphate + L-Ornithine <=> Orthophosphate + L-Citrulline (R01398, EC 2.1.3.3). Catalysed by ornithine carbamoyltransferase: OTC (113444743).
4. L-Citrulline <=> N-(L-Arginino)succinate. ATP + L-Citrulline + L-Aspartate <=> AMP + Diphosphate + N-(L-Arginino)succinate (R01954, EC 6.3.4.5). Catalysed by argininosuccinate synthase: ASS1 (113443922).
5. N-(L-Arginino)succinate <=> L-Arginine. N-(L-Arginino)succinate <=> Fumarate + L-Arginine (R01086, EC 4.3.2.1). Catalysed by argininosuccinate lyase: ASL (113441563).
6. L-Arginine <=> CO2 + Ammonia. Reaction R13308. No gene is listed for this step.

Glyoxylate cycle (module M00012, partly present):
1. Acetyl-CoA + Oxaloacetate <=> Citrate. Citrate + CoA <=> Acetyl-CoA + H2O + Oxaloacetate (R00351, EC 2.3.3.1). Catalysed by citrate synthase: CS (113447317).
2. Citrate <=> cis-Aconitate. Citrate <=> cis-Aconitate + H2O (R01325, EC 4.2.1.3). Catalysed by aconitate hydratase: ACO2 (113434083), ACO1 (113444623).
3. cis-Aconitate <=> Isocitrate. Isocitrate <=> cis-Aconitate + H2O (R01900, EC 4.2.1.3). Catalysed by aconitate hydratase: ACO2, ACO1.
4. Isocitrate <=> Glyoxylate. Reaction R00479. No gene is listed for this step.
5. Acetyl-CoA + Glyoxylate => (S)-Malate. Reaction R00472 or R00473 then R10612. No gene is listed for this step.
6. (S)-Malate <=> Oxaloacetate. (S)-Malate + NAD+ <=> Oxaloacetate + NADH + H+ (R00342, EC 1.1.1.37). Catalysed by malate dehydrogenase: MDH1 (113444209); malate dehydrogenase: MDH2 (113441512).

Further reactions:
Obtusifoliol <=> 4alpha-Methyl-5alpha-ergosta-8,14,24(28)-trien-3beta-ol. Obtusifoliol + 3 [Reduced NADPH---hemoprotein reductase] + 3 Oxygen <=> 4alpha-Methyl-5alpha-ergosta-8,14,24(28)-trien-3beta-ol + Formate + 3 [Oxidized NADPH---hemoprotein reductase] + 4 H2O (R05731, EC 1.14.14.154). Catalysed by sterol 14alpha-demethylase: CYP51A1.
4alpha-Methyl-5alpha-ergosta-8,14,24(28)-trien-3beta-ol <=> 4alpha-Methylfecosterol. 4alpha-Methyl-5alpha-ergosta-8,14,24(28)-trien-3beta-ol + NADPH + H+ <=> 4alpha-Methylfecosterol + NADP+ (R07483, EC 1.3.1.70). Catalysed by Delta14-sterol reductase: TM7SF2.
4alpha-Methylfecosterol <=> 24-Methylenelophenol (R07484, EC 5.3.3.5). Catalysed by cholestenol Delta-isomerase: EBP (113443376), 113443404.
Delta7-Avenasterol <=> 5-Dehydroavenasterol. Delta7-Avenasterol + 2 Ferrocytochrome b5 + Oxygen + 2 H+ <=> 5-Dehydroavenasterol + 2 Ferricytochrome b5 + 2 H2O (R07486, EC 1.14.19.20). Catalysed by Delta7-sterol 5-desaturase: SC5D.
5-Dehydroavenasterol <=> Isofucosterol (R07487, EC 1.3.1.21). Catalysed by 7-dehydrocholesterol reductase: DHCR7 (113440284).
Isofucosterol <=> beta-Sitosterol. Isofucosterol + NADPH + H+ <=> beta-Sitosterol + NADP+ (R07488, EC 1.3.1.-). Catalysed by Delta24-sterol reductase: DHCR24 (113440679).
5-Dehydroepisterol <=> 24-Methylenecholesterol (R07492, EC 1.3.1.21). Catalysed by 7-dehydrocholesterol reductase: DHCR7.
24-Methylenecholesterol <=> Campesterol. 24-Methylenecholesterol + NADPH + H+ <=> Campesterol + NADP+ (R07493, EC 1.3.1.-). Catalysed by Delta24-sterol reductase: DHCR24.
OPC8-CoA <=> trans-2-Enoyl-OPC8-CoA. OPC8-CoA + FAD <=> trans-2-Enoyl-OPC8-CoA + FADH2 (R07888, EC 1.3.3.6). Catalysed by acyl-CoA oxidase: ACOX3 (113435887), ACOX1 (113437161).
3-Oxo-OPC8-CoA <=> OPC6-CoA. OPC6-CoA + Acetyl-CoA <=> CoA + 3-Oxo-OPC8-CoA (R07891, EC 2.3.1.16). Catalysed by acetyl-CoA acyltransferase 1: ACAA1.
OPC6-CoA <=> trans-2-Enoyl-OPC6-CoA. OPC6-CoA + FAD <=> trans-2-Enoyl-OPC6-CoA + FADH2 (R07892, EC 1.3.3.6). Catalysed by acyl-CoA oxidase: ACOX3, ACOX1.
3-Oxo-OPC6-CoA <=> OPC4-CoA. OPC4-CoA + Acetyl-CoA <=> CoA + 3-Oxo-OPC6-CoA (R07895, EC 2.3.1.16). Catalysed by acetyl-CoA acyltransferase 1: ACAA1.
OPC4-CoA <=> trans-2-Enoyl-OPC4-CoA. OPC4-CoA + FAD <=> trans-2-Enoyl-OPC4-CoA + FADH2 (R07896, EC 1.3.3.6). Catalysed by acyl-CoA oxidase: ACOX3, ACOX1.
3-Oxo-OPC4-CoA <=> (+)-7-Isojasmonic acid CoA. (+)-7-Isojasmonic acid CoA + Acetyl-CoA <=> CoA + 3-Oxo-OPC4-CoA (R07899, EC 2.3.1.16). Catalysed by acetyl-CoA acyltransferase 1: ACAA1.
Isopentenyl phosphate <=> Isopentenyl diphosphate. ATP + Isopentenyl phosphate <=> ADP + Isopentenyl diphosphate (R10093, EC 2.7.4.26). Catalysed by isopentenyl phosphate kinase: 113444277.
3-Methyl-2-oxobutanoic acid <=> L-Valine. L-Valine + 2-Oxoglutarate <=> 3-Methyl-2-oxobutanoic acid + L-Glutamate (R01214, EC 2.6.1.42). Catalysed by branched-chain amino acid aminotransferase: BCAT1 (113442832), BCAT2 (113443468).
(S)-3-Methyl-2-oxopentanoic acid <=> L-Isoleucine. L-Isoleucine + 2-Oxoglutarate <=> (S)-3-Methyl-2-oxopentanoic acid + L-Glutamate (R02199, EC 2.6.1.42). Catalysed by branched-chain amino acid aminotransferase: BCAT1, BCAT2.
Riboflavin <=> FMN. ATP + Riboflavin <=> ADP + FMN (R00549, EC 2.7.1.26). Catalysed by riboflavin kinase: RFK (113438454).
FMN <=> FAD. ATP + FMN <=> Diphosphate + FAD (R00161, EC 2.7.7.2). Catalysed by FAD synthetase: FLAD1 (113446697).
4-Hydroxybenzoate + all-trans-Polyprenyl diphosphate <=> 4-Hydroxy-3-polyprenylbenzoate. all-trans-Polyprenyl diphosphate + 4-Hydroxybenzoate <=> 4-Hydroxy-3-polyprenylbenzoate + Diphosphate (R05000, EC 2.5.1.39). Catalysed by 4-hydroxybenzoate polyprenyltransferase: COQ2 (113434883).
2-Methoxy-6-all-trans-polyprenyl-1,4-benzoquinol <=> 5-Methoxy-2-methyl-3-(all-trans-polyprenyl)benzene-1,4-diol. S-Adenosyl-L-methionine + 2-Methoxy-6-all-trans-polyprenyl-1,4-benzoquinol <=> S-Adenosyl-L-homocysteine + 5-Methoxy-2-methyl-3-(all-trans-polyprenyl)benzene-1,4-diol (R09737, EC 2.1.1.201). Catalysed by 2-methoxy-6-polyprenyl-1,4-benzoquinol methylase: COQ5 (113447034).
5-Methoxy-2-methyl-3-(all-trans-polyprenyl)benzene-1,4-diol <=> 3-Demethylubiquinol. 5-Methoxy-2-methyl-3-(all-trans-polyprenyl)benzene-1,4-diol + Reduced acceptor + Oxygen <=> 3-Demethylubiquinol + Acceptor + H2O (R12067, EC 1.14.99.60). Catalysed by 3-demethoxyubiquinol 3-hydroxylase: COQ7 (113438730).
D-Fructose 6-phosphate <=> D-Mannose 6-phosphate. D-Mannose 6-phosphate <=> D-Fructose 6-phosphate (R00772, EC 5.3.1.8). Catalysed by mannose-6-phosphate isomerase: MPI (113442228).
D-Mannose 6-phosphate <=> D-Mannose 1-phosphate (R01818, EC 5.4.2.8). Catalysed by phosphomannomutase: PMM1 (113436739), PMM2 (113438631).
D-Mannose 1-phosphate <=> GDP-mannose. GTP + D-Mannose 1-phosphate <=> Diphosphate + GDP-mannose (R00885, EC 2.7.7.13). Catalysed by mannose-1-phosphate guanylyltransferase: GMPPA (113441064), GMPPB (113454477).
L-Galactose <=> L-Galactono-1,4-lactone. L-Galactose + NAD+ <=> L-Galactono-1,4-lactone + NADH + H+ (R07675, EC 1.1.1.122). Catalysed by D-threo-aldose 1-dehydrogenase: HSD17B14 (113443531).
Glycine <=> 5-Aminolevulinate. Succinyl-CoA + Glycine <=> 5-Aminolevulinate + CoA + CO2 (R00830, EC 2.3.1.37). Catalysed by 5-aminolevulinate synthase: ALAS2 (113443356), ALAS1 (113453548).
L-Methionine <=> S-Adenosyl-L-methionine. Orthophosphate + Diphosphate + S-Adenosyl-L-methionine <=> ATP + L-Methionine + H2O (R00177, EC 2.5.1.6). Catalysed by S-adenosylmethionine synthetase: MAT2B (113433655), MAT1A (113445427), MAT2A (113445773).
L-Tryptophan <=> Tryptamine. L-Tryptophan <=> Tryptamine + CO2 (R00685, EC 4.1.1.105, 4.1.1.28). Catalysed by aromatic-L-amino-acid/L-tryptophan decarboxylase: DDC (113437380).
Amylose <=> Starch (R02110, EC 2.4.1.18). Catalysed by 1,4-alpha-glucan branching enzyme: GBE1 (113436320).
L-Aspartate <=> beta-Alanine. L-Aspartate <=> beta-Alanine + CO2 (R00489, EC 4.1.1.11, 4.1.1.15). Catalysed by glutamate decarboxylase: GAD1 (113433907), 113436585, GAD2 (113442447); sulfinoalanine decarboxylase / aspartate 1-decarboxylase: GADL1 (113441299), CSAD (113444889).
dTDP-glucose <=> dTDP-4-oxo-6-deoxy-D-glucose. dTDP-glucose <=> dTDP-4-oxo-6-deoxy-D-glucose + H2O (R06513, EC 4.2.1.46). Catalysed by dTDP-glucose 4,6-dehydratase: TGDS (113441335).
Phenylpyruvate <=> L-Phenylalanine. L-Phenylalanine + 2-Oxoglutarate <=> Phenylpyruvate + L-Glutamate (R00694, EC 2.6.1.1, 2.6.1.5). Catalysed by tyrosine aminotransferase: TAT (113448938); aspartate aminotransferase, cytoplasmic: GOT1 (113436699), GOT1L1 (113447204); aspartate aminotransferase, mitochondrial: GOT2 (113445343).
24-Methylenecholesterol <=> 24-epi-Campesterol. 24-Methylenecholesterol + NADPH + H+ <=> 24-epi-Campesterol + NADP+ (R11096, EC 1.3.1.-). Catalysed by Delta24-sterol reductase: DHCR24.
trans,trans-Farnesyl diphosphate <=> ditrans,polycis-Polyprenyl diphosphate. trans,trans-Farnesyl diphosphate + n Isopentenyl diphosphate <=> ditrans,polycis-Polyprenyl diphosphate + n Diphosphate (R05556, EC 2.5.1.87). Catalysed by ditrans,polycis-polyprenyl diphosphate synthase: DHDDS (113437516); dehydrodolichyl diphosphate syntase complex subunit NUS1: NUS1 (113439548).
trans,trans-Farnesyl diphosphate <=> all-trans-Decaprenyl diphosphate. trans,trans-Farnesyl diphosphate + 7 Isopentenyl diphosphate <=> all-trans-Decaprenyl diphosphate + 7 Diphosphate (R09249, EC 2.5.1.91). Catalysed by decaprenyl-diphosphate synthase subunit 1: PDSS1 (113442458); decaprenyl-diphosphate synthase subunit 2: PDSS2 (113455346).
trans,trans-Farnesyl diphosphate <=> S-Farnesyl protein. trans,trans-Farnesyl diphosphate + Protein-cysteine <=> S-Farnesyl protein + Diphosphate (R09844, EC 2.5.1.58). Catalysed by protein farnesyltransferase subunit beta: FNTB (113441192); protein farnesyltransferase/geranylgeranyltransferase type-1 subunit alpha: FNTA (113444107).
S-Farnesyl protein <=> Protein C-terminal S-farnesyl-L-cysteine. S-Farnesyl protein + H2O <=> Protein C-terminal S-farnesyl-L-cysteine + Peptide (R09845, EC 3.4.24.84). Catalysed by STE24 endopeptidase: ZMPSTE24 (113437432); intramembrane prenyl-peptidase: RCE1 (113446689).
Protein C-terminal S-farnesyl-L-cysteine <=> Protein C-terminal S-farnesyl-L-cysteine methyl ester. S-Adenosyl-L-methionine + Protein C-terminal S-farnesyl-L-cysteine <=> S-Adenosyl-L-homocysteine + Protein C-terminal S-farnesyl-L-cysteine methyl ester (R04496, EC 2.1.1.100). Catalysed by protein-S-isoprenylcysteine O-methyltransferase: ICMT (113449781).
Farnesylcysteine <=> 2-trans,6-trans-Farnesal. Farnesylcysteine + Oxygen + H2O <=> 2-trans,6-trans-Farnesal + L-Cysteine + Hydrogen peroxide (R09562, EC 1.8.3.5, 1.8.3.6). Catalysed by prenylcysteine oxidase / farnesylcysteine lyase: PCYOX1 (113445779).
Lanosterol <=> 4,4-Dimethyl-5alpha-cholesta-8,14,24-trien-3beta-ol. Lanosterol + 6 Reduced ferredoxin + 6 H+ + 3 Oxygen <=> 4,4-Dimethyl-5alpha-cholesta-8,14,24-trien-3beta-ol + Formate + 6 Oxidized ferredoxin + 4 H2O (R12323, EC 1.14.15.36). Catalysed by sterol 14alpha-demethylase: CYP51A1.
Zymosterol <=> 5alpha-Cholest-8-en-3beta-ol. Zymosterol + NADPH + H+ <=> 5alpha-Cholest-8-en-3beta-ol + NADP+ (R07498, EC 1.3.1.72). Catalysed by Delta24-sterol reductase: DHCR24.
Acyl-carrier protein + Malonyl-CoA <=> Malonyl-[acyl-carrier protein]. Malonyl-CoA + Acyl-carrier protein <=> CoA + Malonyl-[acyl-carrier protein] (R01626, EC 2.3.1.39). Catalysed by [acyl-carrier-protein] S-malonyltransferase: MCAT (113437630).
Acetyl-CoA + Oxaloacetate <=> Citrate. ATP + Citrate + CoA <=> ADP + Orthophosphate + Acetyl-CoA + Oxaloacetate (R00352, EC 2.3.3.8). Catalysed by ATP citrate (pro-S)-lyase: ACLY (113447817).
Acetyl-CoA <=> Malonyl-CoA. ATP + Acetyl-CoA + HCO3- <=> ADP + Orthophosphate + Malonyl-CoA (R00742, EC 6.4.1.2). Catalysed by acetyl-CoA carboxylase / biotin carboxylase 2: ACACB (113448653); acetyl-CoA carboxylase / biotin carboxylase 1: ACACA (113442592).
Acetaldehyde <=> Acetate. Acetaldehyde + NAD+ + H2O <=> Acetate + NADH + H+ (R00710, EC 1.2.1.3). Catalysed by aldehyde dehydrogenase (NAD+): ALDH16A1 (113443752), ALDH2 (113448707), ALDH3A2 (113453339); aldehyde dehydrogenase family 9 member A1: ALDH9A1 (113448144); aldehyde dehydrogenase family 7 member A1: ALDH7A1 (113449468).
Acetate <=> Acetyl-CoA. ATP + Acetate + CoA <=> AMP + Diphosphate + Acetyl-CoA (R00235, EC 6.2.1.1). Catalysed by acetyl-CoA synthetase: ACSS1 (113433406), ACSS2 (113434468), 113443438.
Propanoyl-CoA + Acetyl-CoA <=> 2-Methylacetoacetyl-CoA. Propanoyl-CoA + Acetyl-CoA <=> CoA + 2-Methylacetoacetyl-CoA (R00927, EC 2.3.1.16). Catalysed by acetyl-CoA acyltransferase 2: ACAA2; acetyl-CoA acyltransferase: HADHB; acetyl-CoA acyltransferase 1: ACAA1.
cis-beta-D-Glucosyl-2-hydroxycinnamate <=> cis-2-Hydroxycinnamate. cis-beta-D-Glucosyl-2-hydroxycinnamate + H2O <=> cis-2-Hydroxycinnamate + D-Glucose (R04998, EC 3.2.1.21). Catalysed by beta-glucosidase: 113437588.
Acetaldehyde <=> Acetate. Acetaldehyde + NADP+ + H2O <=> Acetate + NADPH + H+ (R00711, EC 1.2.1.5). Catalysed by aldehyde dehydrogenase (NAD(P)+): 113441089, 113441135.
Very-long-chain acyl-CoA + Malonyl-CoA <=> Very-long-chain 3-oxoacyl-CoA. Very-long-chain acyl-CoA + Malonyl-CoA <=> Very-long-chain 3-oxoacyl-CoA + CO2 + CoA (R10825, EC 2.3.1.199). Catalysed by elongation of very long chain fatty acids protein 6: ELOVL6 (113434781); elongation of very long chain fatty acids protein 2: ELOVL2 (113445725); elongation of very long chain fatty acids protein 5: ELOVL5 (113432923); elongation of very long chain fatty acids protein 1: ELOVL1 (113440550); elongation of very long chain fatty acids protein 4: ELOVL4 (113432879); elongation of very long chain fatty acids protein 7: ELOVL7 (113447026).
Malonyl-CoA <=> Dodecanoyl-[acyl-carrier protein]. Malonyl-CoA + Acetyl-CoA <=> Dodecanoyl-[acyl-carrier protein] (R11671). Catalysed by [acyl-carrier-protein] S-malonyltransferase: MCAT.
